iBP1870.fbc (SystemsBioinformatics/pub-data): cell (part 1 of 8)
Organism: an organism or community that the file does not name
1878 reactions and 770 genes.

reaction | equation | compartment | EC | gene rule | PMID
OCTAtex: Octanoate transport via diffusion (extracellular to periplasm) | octanoate (n-C8:0) [extracellular space] <-> octanoate (n-C8:0) [periplasm] | several | - | - | -
FA80t2rpp: octanoate transport via proton symport (reversible) | octanoate (n-C8:0) [cytosol] + H+ [cytosol] <-> H+ [periplasm] + octanoate (n-C8:0) [periplasm] | several | - | - | -
FACOAL80t2pp: long-chain-fatty-acid--CoA ligase | H+ [periplasm] + octanoate (n-C8:0) [periplasm] + ATP [cytosol] + CoA [cytosol] -> Diphosphate [cytosol] + H+ [cytosol] + Octanoyl-CoA (n-C8:0CoA) [cytosol] + AMP [cytosol] | several | - | BP2811 | -
ACOAD3f: acyl-CoA dehydrogenase (octanoyl-CoA) | Octanoyl-CoA (n-C8:0CoA) + FAD <-> FADH2 + trans-Oct-2-enoyl-CoA | cytosol | 1.3.3.6, 1.3.8.7, 1.3.8.8 | BP0310 or BP0625 | -
ECOAH3: bifunctional enoyl-CoA hydratase/3-hydroxyacyl-CoA dehydrogenase | (S)-3-Hydroxyoctanoyl-CoA <-> H2O + trans-Oct-2-enoyl-CoA | cytosol | 4.2.1.17, 4.2.1.74 | BP0669 | -
FACOAE80: octanoyl-CoA lyase | H2O + Octanoyl-CoA (n-C8:0CoA) -> octanoate (n-C8:0) + H+ + CoA | cytosol | - | BP3304 or BP3198 or BP3277 | -
AACPS9: acyl carrier protein | acyl carrier protein + octanoate (n-C8:0) + ATP -> Diphosphate + Octanoyl-ACP (n-C8:0ACP) + AMP | cytosol | 6.2.1. | BP2440 | -
3OAS100: 3-oxoacyl-(acyl carrier protein) synthase II | Malonyl-[acyl-carrier protein] + Octanoyl-ACP (n-C8:0ACP) + H+ -> acyl carrier protein + CO2 + 3-Oxodecanoyl-[acyl-carrier protein] | cytosol | 2.3.1.86 | BP2439 | -
3OAR100: 3-ketoacyl-(acyl-carrier-protein) reductase | 3-Oxodecanoyl-[acyl-carrier protein] + NADPH + H+ <-> (R)-3-Hydroxydecanoyl-[acyl-carrier protein] + NADP+ | cytosol | 1.1.1.100, 2.3.1.-, 2.3.1.85 | BP2441 | -
3HAD100: (3R)-hydroxymyristoyl-ACP dehydratase | (R)-3-Hydroxydecanoyl-[acyl-carrier protein] -> H2O + trans-Dec-2-enoyl-[acyl-carrier protein] | cytosol | 2.3.1.-, 2.3.1.85, 2.3.1.86 | BP1430 | -
T2DECAI: trans-2-decenoyl-ACP isomerase | trans-Dec-2-enoyl-[acyl-carrier protein] <-> cis-dec-3-enoyl-[acyl-carrier protein] (n-C10:1) | cytosol | - | - | -
3OAS121: _3-oxoacyl-[acyl-carrier-protein] synthase (n-C12:1) | cis-dec-3-enoyl-[acyl-carrier protein] (n-C10:1) + Malonyl-[acyl-carrier protein] + H+ -> acyl carrier protein + CO2 + 3-oxo-cis-dodec-5-enoyl-[acyl-carrier protein] | cytosol | 2.3.1.41 | - | -
3OAR121: 3-ketoacyl-(acyl-carrier-protein) reductase | NADPH + H+ + 3-oxo-cis-dodec-5-enoyl-[acyl-carrier protein] -> (R)-3-hydroxy-cis-dodec-5-enoyl-[acyl-carrier protein] + NADP+ | cytosol | 1.1.1.100 | BP2441 | -
3HAD121: (3R)-hydroxymyristoyl-ACP dehydratase | (R)-3-hydroxy-cis-dodec-5-enoyl-[acyl-carrier protein] -> H2O + trans-3-cis-5-dodecenoyl-[acyl-carrier protein] | cytosol | 4.2.1.61 | BP1430 | -
EAR121x: enoyl-(acyl carrier protein) reductase | trans-3-cis-5-dodecenoyl-[acyl-carrier protein] + H+ + NADH -> NAD+ + cis-dodec-5-enoyl-[acyl-carrier protein] (n-C12:1) | cytosol | 1.3.1.9 | BP3215 | -
3OAS141: _3-oxoacyl-[acyl-carrier-protein] synthase (n-C14:1) | Malonyl-[acyl-carrier protein] + cis-dodec-5-enoyl-[acyl-carrier protein] (n-C12:1) + H+ -> acyl carrier protein + CO2 + 3-oxo-cis-myristol-7-eoyl-[acyl-carrier protein] | cytosol | 2.3.1.41 | - | -
3OAR141: 3-ketoacyl-(acyl-carrier-protein) reductase | NADPH + H+ + 3-oxo-cis-myristol-7-eoyl-[acyl-carrier protein] -> (R)-3-hydroxy-cis-myristol-7-eoyl-[acyl-carrier protein] + NADP+ | cytosol | 1.1.1.100 | BP2441 | -
3HAD141: (3R)-hydroxymyristoyl-ACP dehydratase | (R)-3-hydroxy-cis-myristol-7-eoyl-[acyl-carrier protein] -> H2O + trans-3-cis-7-myristoleoyl-[acyl-carrier protein] | cytosol | 4.2.1.61 | BP1430 | -
EAR141x: enoyl-(acyl carrier protein) reductase | trans-3-cis-7-myristoleoyl-[acyl-carrier protein] + H+ + NADH -> cis-tetradec-7-enoyl-[acyl-carrier protein] (n-C14:1) + NAD+ | cytosol | 1.3.1.9 | BP3215 | -
3OAS161: _3-oxoacyl-[acyl-carrier-protein] synthase (n-C16:1) | cis-tetradec-7-enoyl-[acyl-carrier protein] (n-C14:1) + Malonyl-[acyl-carrier protein] + H+ -> CO2 + acyl carrier protein + 3-oxo-cis-palm-9-eoyl-[acyl-carrier protein] | cytosol | 2.3.1.41 | - | -
3OAR161: 3-ketoacyl-(acyl-carrier-protein) reductase | NADPH + H+ + 3-oxo-cis-palm-9-eoyl-[acyl-carrier protein] -> (R)-3-hydroxy-cis-palm-9-eoyl-[acyl-carrier protein] + NADP+ | cytosol | 1.1.1.100 | BP2441 | -
3HAD161: (3R)-hydroxymyristoyl-ACP dehydratase | (R)-3-hydroxy-cis-palm-9-eoyl-[acyl-carrier protein] -> H2O + trans-3-cis-9-palmitoleoyl-[acyl-carrier protein] | cytosol | 4.2.1.61 | BP1430 | -
EAR161y: enoyl-(acyl carrier protein) reductase | NADPH + H+ + trans-3-cis-9-palmitoleoyl-[acyl-carrier protein] -> cis-hexadec-9-enoyl-[acyl-carrier protein] (n-C16:1) + NADP+ | cytosol | 1.3.1.10 | BP3215 | -
AGPAT161: _1-tetradecanoyl-sn-glycerol 3-phosphate O-acyltransferase (n-C16:1) | 1-hexadec-9-enoyl-sn-glycerol 3-phosphate + cis-hexadec-9-enoyl-[acyl-carrier protein] (n-C16:1) -> acyl carrier protein + 1,2-dihexadec-9-enoyl-sn-glycerol 3-phosphate | cytosol | 2.3.1.51 | BP0323 or BP0036 | -
AACPS8: acyl carrier protein | acyl carrier protein + Decanoate (n-C10:0) + ATP -> Diphosphate + Decanoyl-ACP (n-C10:0ACP) + AMP | cytosol | 6.2.1.20 | BP2440 | -
3OAS120: 3-oxoacyl-(acyl carrier protein) synthase II | Malonyl-[acyl-carrier protein] + Decanoyl-ACP (n-C10:0ACP) + H+ -> CO2 + acyl carrier protein + 3-Oxododecanoyl-[acyl-carrier protein] | cytosol | 2.3.1.86 | BP2439 | -
3OAR120: 3-ketoacyl-(acyl-carrier-protein) reductase | 3-Oxododecanoyl-[acyl-carrier protein] + NADPH + H+ <-> (R)-3-Hydroxydodecanoyl-[acyl-carrier protein] + NADP+ | cytosol | 1.1.1.100, 2.3.1.-, 2.3.1.85 | BP2441 | -
3HAD120: (3R)-hydroxymyristoyl-ACP dehydratase | (R)-3-Hydroxydodecanoyl-[acyl-carrier protein] -> H2O + trans-Dodec-2-enoyl-[acyl-carrier protein] | cytosol | 2.3.1.-, 2.3.1.85, 2.3.1.86 | BP1430 | -
EAR120y: enoyl-(acyl carrier protein) reductase | trans-Dodec-2-enoyl-[acyl-carrier protein] + NADPH + H+ -> Dodecanoyl-ACP (n-C12:0ACP) + NADP+ | cytosol | 2.3.1.86 | BP3215 | -
G3PAT120: glycerol-3-phosphate acyltransferase (C12:0) | Glycerol 3-phosphate + Dodecanoyl-ACP (n-C12:0ACP) -> acyl carrier protein + 1-dodecanoyl-sn-glycerol 3-phosphate | cytosol | 2.3.1.15 | BP2444 or BP1718 | -
AGPAT120: _1-tetradecanoyl-sn-glycerol 3-phosphate O-acyltransferase (n-C12:0) | Dodecanoyl-ACP (n-C12:0ACP) + 1-dodecanoyl-sn-glycerol 3-phosphate -> acyl carrier protein + 1,2-didodecanoyl-sn-glycerol 3-phosphate | cytosol | 2.3.1.51 | BP0323 or BP0036 | -
AACPS7: acyl carrier protein | acyl carrier protein + ATP + Dodecanoate (n-C12:0) -> Diphosphate + Dodecanoyl-ACP (n-C12:0ACP) + AMP | cytosol | 6.2.1. | BP2440 | -
3OAS140: 3-oxoacyl-(acyl carrier protein) synthase II | Malonyl-[acyl-carrier protein] + H+ + Dodecanoyl-ACP (n-C12:0ACP) -> acyl carrier protein + CO2 + 3-Oxotetradecanoyl-[acyl-carrier protein] | cytosol | 2.3.1.86 | BP2439 | -
3OAR140: 3-ketoacyl-(acyl-carrier-protein) reductase | 3-Oxotetradecanoyl-[acyl-carrier protein] + NADPH + H+ <-> NADP+ + (R)-3-Hydroxytetradecanoyl-[acyl-carrier protein] | cytosol | 1.1.1.100, 2.3.1.-, 2.3.1.85 | BP2441 | -
U23GAAT: UDP-3-O-[3-hydroxymyristoyl] glucosamine N-acyltransferase | (R)-3-Hydroxytetradecanoyl-[acyl-carrier protein] + UDP-3-O-(3-hydroxytetradecanoyl)-D-glucosamine -> acyl carrier protein + UDP-2,3-bis(3-hydroxytetradecanoyl)glucosamine + H+ | cytosol | 2.3.1.191 | BP1429 | -
AACPS6: acyl carrier protein | acyl carrier protein + octadecanoate (n-C18:0) + ATP -> Octadecanoyl-ACP (n-C18:0ACP) + Diphosphate + AMP | cytosol | 6.2.1.20 | BP2440 | -
AGPAT180: _1-tetradecanoyl-sn-glycerol 3-phosphate O-acyltransferase (n-C18:0) | 1-octadecanoyl-sn-glycerol 3-phosphate + Octadecanoyl-ACP (n-C18:0ACP) -> acyl carrier protein + 1,2-dioctadecanoyl-sn-glycerol 3-phosphate | cytosol | 2.3.1.51 | BP0323 or BP0036 | -
AACPS5: acyl carrier protein | acyl carrier protein + octadecenoate (n-C18:1) + ATP -> cis-octadec-11-enoyl-[acyl-carrier protein] (n-C18:1) + Diphosphate + AMP | cytosol | - | BP2440 | -
AGPAT181: _1-tetradecanoyl-sn-glycerol 3-phosphate O-acyltransferase (n-C18:1) | cis-octadec-11-enoyl-[acyl-carrier protein] (n-C18:1) + 1-octadec-11-enoyl-sn-glycerol 3-phosphate -> acyl carrier protein + 1,2-dioctadec-11-enoyl-sn-glycerol 3-phosphate | cytosol | 2.3.1.51 | BP0323 or BP0036 | -
AACPS4: acyl carrier protein | acyl carrier protein + Hexadecenoate (n-C16:1) + ATP -> cis-hexadec-9-enoyl-[acyl-carrier protein] (n-C16:1) + Diphosphate + AMP | cytosol | - | BP2440 | -
3OAS181: 3-oxoacyl-(acyl carrier protein) synthase II | Malonyl-[acyl-carrier protein] + cis-hexadec-9-enoyl-[acyl-carrier protein] (n-C16:1) + H+ -> acyl carrier protein + CO2 + 3-oxo-cis-vacc-11-enoyl-[acyl-carrier protein] | cytosol | 2.3.1.179 | BP2439 | -
3OAR181: 3-ketoacyl-(acyl-carrier-protein) reductase | NADPH + H+ + 3-oxo-cis-vacc-11-enoyl-[acyl-carrier protein] -> (R)-3-hydroxy-cis-vacc-11-enoyl-[acyl-carrier protein] + NADP+ | cytosol | 1.1.1.100 | BP2441 | -
3HAD181: (3R)-hydroxymyristoyl-ACP dehydratase | (R)-3-hydroxy-cis-vacc-11-enoyl-[acyl-carrier protein] -> H2O + trans-3-cis-11-vacceoyl-[acyl-carrier protein] | cytosol | 4.2.1.61 | BP1430 | -
EAR181x: enoyl-(acyl carrier protein) reductase | H+ + NADH + trans-3-cis-11-vacceoyl-[acyl-carrier protein] -> cis-octadec-11-enoyl-[acyl-carrier protein] (n-C18:1) + NAD+ | cytosol | 1.3.1.9 | BP3215 | -
G3PAT181: glycerol-3-phosphate acyltransferase (C18:1) | cis-octadec-11-enoyl-[acyl-carrier protein] (n-C18:1) + Glycerol 3-phosphate -> 1-octadec-11-enoyl-sn-glycerol 3-phosphate + acyl carrier protein | cytosol | 2.3.1.15 | BP2444 or BP1718 | -
AACPS3: acyl carrier protein | acyl carrier protein + Hexadecanoate (n-C16:0) + ATP -> Diphosphate + Palmitoyl-ACP (n-C16:0ACP) + AMP | cytosol | 6.2.1.20 | BP2440 | -
3OAS180: 3-oxoacyl-(acyl carrier protein) synthase II | Malonyl-[acyl-carrier protein] + H+ + Palmitoyl-ACP (n-C16:0ACP) -> acyl carrier protein + CO2 + 3-Oxooctadecanoyl-[acyl-carrier protein] | cytosol | 2.3.1.41 | BP2439 | -
3OAR180: 3-ketoacyl-(acyl-carrier-protein) reductase | NADPH + H+ + 3-Oxooctadecanoyl-[acyl-carrier protein] <-> (R)-3-Hydroxyoctadecanoyl-[acyl-carrier protein] + NADP+ | cytosol | 1.1.1.100 | BP2441 | -
3HAD180: (3R)-hydroxymyristoyl-ACP dehydratase | (R)-3-Hydroxyoctadecanoyl-[acyl-carrier protein] -> H2O + trans-octadec-2-enoyl-[acyl-carrier protein] | cytosol | 2.3.1.-, 4.2.1.-, 4.2.1.61 | BP1430 | -
EAR180y: enoyl-(acyl carrier protein) reductase | NADPH + H+ + trans-octadec-2-enoyl-[acyl-carrier protein] -> Octadecanoyl-ACP (n-C18:0ACP) + NADP+ | cytosol | 1.3.1.10 | BP3215 | -
G3PAT180: glycerol-3-phosphate acyltransferase (C18:0) | Glycerol 3-phosphate + Octadecanoyl-ACP (n-C18:0ACP) -> acyl carrier protein + 1-octadecanoyl-sn-glycerol 3-phosphate | cytosol | 2.3.1.15 | BP2444 or BP1718 | -
AACPS2: acyl carrier protein | acyl carrier protein + tetradecenoate (n-C14:1) + ATP -> cis-tetradec-7-enoyl-[acyl-carrier protein] (n-C14:1) + Diphosphate + AMP | cytosol | 6.2.1.20 | BP2440 | -
G3PAT141: glycerol-3-phosphate acyltransferase (C14:1) | Glycerol 3-phosphate + cis-tetradec-7-enoyl-[acyl-carrier protein] (n-C14:1) -> acyl carrier protein + 1-tetradec-7-enoyl-sn-glycerol 3-phosphate | cytosol | 2.3.1.15 | BP2444 or BP1718 | -
AGPAT141: _1-tetradecanoyl-sn-glycerol 3-phosphate O-acyltransferase (n-C14:1) | cis-tetradec-7-enoyl-[acyl-carrier protein] (n-C14:1) + 1-tetradec-7-enoyl-sn-glycerol 3-phosphate -> acyl carrier protein + 1,2-ditetradec-7-enoyl-sn-glycerol 3-phosphate | cytosol | 2.3.1.51 | BP0323 or BP0036 | -
AACPS1: acyl carrier protein | acyl carrier protein + tetradecanoate (n-C14:0) + ATP -> Myristoyl-ACP (n-C14:0ACP) + Diphosphate + AMP | cytosol | 6.2.1.20 | BP2440 | -
3OAS160: 3-oxoacyl-(acyl carrier protein) synthase II | Malonyl-[acyl-carrier protein] + H+ + Myristoyl-ACP (n-C14:0ACP) -> CO2 + acyl carrier protein + 3-Oxohexadecanoyl-[acyl-carrier protein] | cytosol | 2.3.1.86 | BP2439 | -
3OAR160: 3-ketoacyl-(acyl-carrier-protein) reductase | 3-Oxohexadecanoyl-[acyl-carrier protein] + NADPH + H+ <-> R-3-hydroxypalmitoyl-[acyl-carrier protein] + NADP+ | cytosol | 1.1.1.100, 2.3.1.-, 2.3.1.85 | BP2441 | -
3HAD160: (3R)-hydroxymyristoyl-ACP dehydratase | R-3-hydroxypalmitoyl-[acyl-carrier protein] -> H2O + trans-Hexadec-2-enoyl-[acyl-carrier protein] | cytosol | 2.3.1.-, 2.3.1.85, 2.3.1.86 | BP1430 | -
EAR160y: enoyl-(acyl carrier protein) reductase | NADPH + H+ + trans-Hexadec-2-enoyl-[acyl-carrier protein] -> NADP+ + Palmitoyl-ACP (n-C16:0ACP) | cytosol | 1.3.1.10 | BP3215 | -
AGPAT160: _1-tetradecanoyl-sn-glycerol 3-phosphate O-acyltransferase (n-C16:0) | 1-hexadecanoyl-sn-glycerol 3-phosphate + Palmitoyl-ACP (n-C16:0ACP) -> acyl carrier protein + 1,2-dihexadecanoyl-sn-glycerol 3-phosphate | cytosol | 2.3.1.51 | BP0323 or BP0036 | -
MCOATA: acyl carrier protein or acyl-carrier-protein S-malonyltransferase | acyl carrier protein + Malonyl-CoA <-> CoA + Malonyl-[acyl-carrier protein] | cytosol | 2.3.1.-, 2.3.1.0, 2.3.1.39 | BP2442 or BP2440 | -
3OAS60: 3-oxoacyl-(acyl carrier protein) synthase II | Butyryl-ACP (n-C4:0ACP) + Malonyl-[acyl-carrier protein] + H+ -> CO2 + acyl carrier protein + 3-Oxohexanoyl-[acyl-carrier protein] | cytosol | 2.3.1.86 | BP2439 | -
3OAR60: 3-ketoacyl-(acyl-carrier-protein) reductase | 3-Oxohexanoyl-[acyl-carrier protein] + NADPH + H+ <-> NADP+ + (R)-3-Hydroxyhexanoyl-[acyl-carrier protein] | cytosol | 1.1.1.100, 2.3.1.-, 2.3.1.85 | BP2441 | -
3HAD60: (3R)-hydroxymyristoyl-ACP dehydratase | (R)-3-Hydroxyhexanoyl-[acyl-carrier protein] -> H2O + trans-Hex-2-enoyl-[acyl-carrier protein] | cytosol | 2.3.1.-, 2.3.1.85, 2.3.1.86 | BP1430 | -
EAR60y: enoyl-(acyl carrier protein) reductase | NADPH + H+ + trans-Hex-2-enoyl-[acyl-carrier protein] -> Hexanoyl-ACP (n-C6:0ACP) + NADP+ | cytosol | 2.3.1.86 | BP3215 | -
3OAS80: 3-oxoacyl-(acyl carrier protein) synthase II | Malonyl-[acyl-carrier protein] + Hexanoyl-ACP (n-C6:0ACP) + H+ -> acyl carrier protein + 3-Oxooctanoyl-[acyl-carrier protein] + CO2 | cytosol | 2.3.1.86 | BP2439 | -
3OAR80: 3-ketoacyl-(acyl-carrier-protein) reductase | 3-Oxooctanoyl-[acyl-carrier protein] + H+ + NADPH <-> (R)-3-Hydroxyoctanoyl-[acyl-carrier protein] + NADP+ | cytosol | 1.1.1.100, 2.3.1.-, 2.3.1.85 | BP2441 | -
3HAD80: (3R)-hydroxymyristoyl-ACP dehydratase | (R)-3-Hydroxyoctanoyl-[acyl-carrier protein] -> H2O + trans-Oct-2-enoyl-[acyl-carrier protein] | cytosol | 2.3.1.-, 2.3.1.85, 2.3.1.86 | BP1430 | -
EAR80y: enoyl-(acyl carrier protein) reductase | trans-Oct-2-enoyl-[acyl-carrier protein] + NADPH + H+ -> NADP+ + Octanoyl-ACP (n-C8:0ACP) | cytosol | 2.3.1.86 | BP3215 | -
EAR80x: enoyl-(acyl carrier protein) reductase | trans-Oct-2-enoyl-[acyl-carrier protein] + H+ + NADH -> NAD+ + Octanoyl-ACP (n-C8:0ACP) | cytosol | 2.3.1.- | BP3215 | -
UAGAAT_BP: UDP-N-acetylglucosamine acyltransferase Bordetella pertussis specific | UDP-N-acetyl-D-glucosamine + (R)-3-Hydroxydecanoyl-[acyl-carrier protein] <-> acyl carrier protein + UDP-3-O-(3-hydroxydecanoyl)-N-acetylglucosamine | cytosol | - | BP1431 | -
ACOATA: acyl carrier protein or 3-oxoacyl-(acyl carrier protein) synthase III | Acetyl-CoA + acyl carrier protein <-> CoA + Acetyl-ACP | cytosol | 2.3.1.-, 2.3.1.179, 2.3.1.180 | BP2443 or BP2440 | -
KAS14: 3-oxoacyl-(acyl carrier protein) synthase II | Malonyl-[acyl-carrier protein] + Acetyl-ACP + H+ -> acyl carrier protein + CO2 + Acetoacetyl-ACP | cytosol | 2.3.1.-, 2.3.1.179, 2.3.1.180 | BP2439 | -
UAGAAT: UDP-N-acetylglucosamine acyltransferase or acyl carrier protein | UDP-N-acetyl-D-glucosamine + (R)-3-Hydroxytetradecanoyl-[acyl-carrier protein] <-> acyl carrier protein + UDP-3-O-(3-hydroxytetradecanoyl)-N-acetylglucosamine | cytosol | 2.3.1.129 | BP1431 or BP2440 | -
UHGADA: UDP-3-O-[3-hydroxymyristoyl] N-acetylglucosamine deacetylase | H2O + UDP-3-O-(3-hydroxytetradecanoyl)-N-acetylglucosamine -> Acetate + UDP-3-O-(3-hydroxytetradecanoyl)-D-glucosamine | cytosol | 3.5.1.108 | BP3017 | -
ACt2rpp: not applicable | H+ [periplasm] + Acetate [periplasm] <-> Acetate [cytosol] + H+ [cytosol] | several | - | - | -
ACKr: phosphoribosylglycinamide formyltransferase 2 or acetate kinase | Acetate + ATP <-> ADP + Acetyl phosphate | cytosol | 2.7.2.1, 2.7.2.15 | BP1003 or BP0702 | -
PTAr: phosphate acetyltransferase | Acetyl-CoA + Phosphate <-> Acetyl phosphate + CoA | cytosol | 2.3.1.8 | BP1004 | -
ACS: acetyl-CoA synthetase | Acetate + ATP + CoA -> Acetyl-CoA + Diphosphate + AMP | cytosol | 6.2.1.1 | BP2409 | -
ACCOAC: acetyl-CoA carboxylase carboxyltransferase subunit alpha or acetyl-CoA carboxylase biotin carboxylase subunit or acetyl-CoA carboxylase biotin carboxyl carrier protein subunit or acetyl-CoA carboxylase subunit beta | Acetyl-CoA + ATP + Bicarbonate -> Malonyl-CoA + ADP + Phosphate + H+ | cytosol | 6.4.1.2 | BP3591 or BP1910 or BP2996 or BP2997 | -
COFACTORS_BP_130515: BP specific Cofactor sinking 130515 | 0.000223333 5,10-Methylenetetrahydrofolate + 0.000335 alcaligin + 0.000223333 FAD + 0.0001675 CoA + 0.000223333 Protoheme + 3.12667e-05 Malonyl-CoA + 5.53526e-05 Undecaprenyl diphosphate + 0.000223333 Heme O + 0.000223333 S-Adenosyl-L-methionine + 0.000111667 NADP+ + 0.000223333 5,6,7,8-Tetrahydrofolate + 0.000223333 Thiamine diphosphate + 0.000223333 Riboflavin + 0.000223333 5-Methyltetrahydrofolate + 0.000223333 Siroheme + 0.0332705 Putrescine + 0.000279167 Acetyl-CoA + 0.000335 NADPH + 9.82667e-05 Succinyl-CoA + 0.00178667 NAD+ + 0.000223333 Ubiquinol-8 + 0.000223333 10-Formyltetrahydrofolate + 4.46667e-05 NADH + 0.000223333 chorismate + 0.000223333 Pyridoxal 5'-phosphate -> cofactor pool B. pertussis specific | cytosol | - | - | -
BP_biomass_130704: B. pertussis biomass equation 130704 | 5.46841 Protein B. pertussis specific [cytosol] + 0.222719 DNA B. pertussis specific [cytosol] + 0.00115942 poly-beta-hydroxybutyrate [cytosol] + Peptidoglycan B. pertussis specific [periplasm] + 0.133314 RNA B. pertussis specific [cytosol] + LPS pool B. pertussis specific [extracellular space] + Inorganic ion pool B. pertussis specific [cytosol] + 179.268 H2O [cytosol] + 179.268 ATP [cytosol] + cofactor pool B. pertussis specific [cytosol] + Lipid pool B. pertussis specific [cytosol] -> 179.268 Phosphate [cytosol] + 179.268 ADP [cytosol] + 179.268 H+ [cytosol] | several | - | - | -
ACACCT: 3-oxoadipate CoA-transferase subunit A or putative coenzyme A transferase subunit | Acetyl-CoA + Acetoacetate -> Acetate + Acetoacetyl-CoA | cytosol | 2.8.3.8, 2.8.3.9 | BP2400 or BP0221 | -
AACOAR: Acetoacetyl-CoA reductase | NADPH + H+ + Acetoacetyl-CoA -> (R)-3-hydroxybutanoyl-CoA + NADP+ | cytosol | - | BP1150 | -
PHBS: poly-beta-hydroxybutyrate synthase | H2O + 100 (R)-3-hydroxybutanoyl-CoA -> H+ + 100 CoA + poly-beta-hydroxybutyrate | cytosol | - | BP1149 | -
PHBHD: degradation of poly-beta-hydroxybutyrate | 99 H2O + poly-beta-hydroxybutyrate -> 100 (R)-3-hydroxybutanoate + 99 H+ | cytosol | - | BP3580 | -
BHBt2rpp: (R)-3-Hydroxybutanoate reversible transport via proton symport (periplasm) | H+ [periplasm] + (R)-3-hydroxybutanoate [periplasm] <-> (R)-3-hydroxybutanoate [cytosol] + H+ [cytosol] | several | - | - | -
BDH: (R)-3-Hydroxybutanoate:NAD+ oxidoreductase | (R)-3-hydroxybutanoate + NAD+ <-> H+ + NADH + Acetoacetate | cytosol | 1.1.1.30 | BP2454 or BP0229 | -
OCOAT1r: _3-oxoacid CoA-transferase | Acetoacetate + Succinyl-CoA <-> Acetoacetyl-CoA + Succinate | cytosol | - | BP2400 | -
ACACT1r: acetyl-CoA acetyltransferase | 2 Acetyl-CoA <-> Acetoacetyl-CoA + CoA | cytosol | 2.3.1.9 | BP0447 | -
HACD1: 3-hydroxyacyl-CoA dehydrogenase (3-hydroxybutanoyl-CoA) | (S)-3-Hydroxybutanoyl-CoA + NAD+ <-> H+ + NADH + Acetoacetyl-CoA | cytosol | 1.1.1.35 | BP0669 | -
KAT1: _3-ketoacyl-CoA thiolase | Acetoacetyl-CoA + CoA -> 2 Acetyl-CoA | cytosol | 2.3.1.9 | BP2759 | -
BUTCT: 3-oxoadipate CoA-transferase subunit A or putative coenzyme A transferase subunit | Acetyl-CoA + Butyrate (n-C4:0) -> Acetate + Butanoyl-CoA | cytosol | 2.8.3.8 | BP2400 or BP0221 | -
ACOAD1f: acyl-CoA dehydrogenase (butanoyl-CoA) | FAD + Butanoyl-CoA <-> Crotonoyl-CoA + FADH2 | cytosol | 1.3.3.6, 1.3.8.1, 1.3.8.7 | BP0310 or BP0625 | -
GCOADH: glutaryl-CoA dehydrogenase | glutaryl-coenzyme A + FAD + H+ <-> CO2 + FADH2 + Crotonoyl-CoA | cytosol | - | BP1537 | -
ECOAH1: crotonoyl-CoA hydratase | (S)-3-Hydroxybutanoyl-CoA <-> H2O + Crotonoyl-CoA | cytosol | 4.2.1.150, 4.2.1.17, 4.2.1.55 | BP1782 or BP3198 or BP1808 or BP0329 or BP1446 or BP0635 or BP3277 or BP0145 or BP3305 or BP0417 or BP2677 or BP2550 or BP3304 or BP2093 or BP0029 | -
HSERTA: homoserine O-trans-acetylase | Acetyl-CoA + L-Homoserine <-> O-Acetyl-L-homoserine + CoA | cytosol | 2.3.1.31 | BP0047 | -
AHSL1: O-acetylhomoserine lyase (L-cysteine) | O-Acetyl-L-homoserine + L-Cysteine -> L-Cystathionine + Acetate + H+ | cytosol | - | BP0112 or BP0815 or BP3528 | -
CYSTL: cystathionine beta-lyase | L-Cystathionine + H2O -> Pyruvate + L-Homocysteine + Ammonium | cytosol | 4.4.1.8 | BP0112 or BP0815 | -
METS: 5-methyltetrahydropteroyltriglutamate-- homocysteine S-methyltransferase or B12-dependent methionine synthase | 5-Methyltetrahydrofolate + L-Homocysteine -> H+ + L-Methionine + 5,6,7,8-Tetrahydrofolate | cytosol | 2.1.1.13 | BP3594 or BP2543 | -
METTA: methionine aminotransferase | 2-Oxoglutarate + L-Methionine <-> L-Glutamate + 2-keto-4-methylthiobutanoate | cytosol | - | BP2858 or BP1795 or BP3870 | -
TRPTA: tryptophan aminotransferase | 2-Oxoglutarate + L-Tryptophan <-> Indolepyruvate + L-Glutamate | cytosol | 2.6.1.27 | BP0559 or BP3685 | -
GLUt4pp: putative sodium/glutamate symport carrier protein | Sodium [periplasm] + L-Glutamate [periplasm] <-> L-Glutamate [cytosol] + Sodium [cytosol] | several | - | BP0402 | -
HISTA: histidine aminotransferase | 2-Oxoglutarate + L-Histidine <-> L-Glutamate + Imidazole pyruvate | cytosol | - | BP3870 | -
GLUDy: glutamate dehydrogenase (NADPH) | L-Glutamate + NADP+ + H2O <-> 2-Oxoglutarate + NADPH + Ammonium + H+ | cytosol | 1.4.1.13, 1.4.1.3, 1.4.1.4 | BP1857 or BP0368 | -
TAUDO: putative taurine catabolism dioxygenase | 2-Oxoglutarate + Taurine + O2 -> CO2 + H+ + Aminoacetaldehyde + Sulfite + Succinate | cytosol | 1.14.11.17 | BP3856 | -
SULRi2: sulfite reductase (fdxrd) | Sulfite + 2 H+ + 3 ferredoxin (reduced) -> 3 H2O + Hydrogen sulfide + 3 ferredoxin (oxidized) | cytosol | - | BP3432 | -
FDXR2: Pyruvate:ferredoxin oxidoreductase (pyruvate synthase) | Pyruvate + ferredoxin (oxidized) + H+ + CoA -> Acetyl-CoA + CO2 + ferredoxin (reduced) | cytosol | - | BP2982 or BP3835 | -
IPPS: 2-isopropylmalate synthase | Acetyl-CoA + H2O + 3-Methyl-2-oxobutanoate -> 3-Carboxy-3-hydroxy-4-methylpentanoate + H+ + CoA | cytosol | 2.3.3.13 | BP0131 | -
IPPMIb: isopropylmalate isomerase large subunit or isopropylmalate isomerase small subunit | H2O + 2-Isopropylmaleate <-> 3-Carboxy-3-hydroxy-4-methylpentanoate | cytosol | 4.2.1.33 | BP1482 or BP1481 | -
MALS: malate synthase G | Glyoxylate + Acetyl-CoA + H2O -> L-Malate + H+ + CoA | cytosol | 2.3.3.9 | BP3680 | -
ME2: malic enzyme | L-Malate + NADP+ -> CO2 + NADPH + Pyruvate | cytosol | 1.1.1.40 | BP1120 | -
PDH: pyruvate dehydrogenase subunit E1 or dihydrolipoamide acetyltransferase or dihydrolipoamide dehydrogenase | Pyruvate + NAD+ + CoA -> Acetyl-CoA + CO2 + NADH | cytosol | 1.2.1, 1.2.1.51, 1.2.4.1 | BP0993 or BP0994 or BP0995 | -
ACGS: N-acetylglutamate synthase | Acetyl-CoA + L-Glutamate -> H+ + N-Acetyl-L-glutamate + CoA | cytosol | 2.3.1.1 | BP3807 or BP2335 | -
ORNTA: glutamate N-acetyl transferase | N2-Acetyl-L-ornithine + L-Glutamate <-> N-Acetyl-L-glutamate + Ornithine | cytosol | - | BP3807 | -
ACGK: acetylglutamate kinase | ATP + N-Acetyl-L-glutamate -> ADP + N-Acetyl-L-glutamyl 5-phosphate | cytosol | 2.7.2.8 | BP0383 | -
AGPR: N-acetyl-gamma-glutamyl-phosphate reductase | N-Acetyl-L-glutamate 5-semialdehyde + Phosphate + NADP+ <-> N-Acetyl-L-glutamyl 5-phosphate + NADPH + H+ | cytosol | 1.2.1.38 | BP2960 | -
ORNDC: Ornithine Decarboxylase | H+ + Ornithine -> CO2 + Putrescine | cytosol | 4.1.1.17 | BP0190 | -
CASDH: carboxyspermidine dehydrogenase | Putrescine + NADPH + L-Aspartate 4-semialdehyde + H+ -> Carboxyspermidine + NADP+ + H2O | cytosol | - | BP0732 | -
CASDC: carboxyspermidine decarboxylase | H+ + Carboxyspermidine -> CO2 + Spermidine | cytosol | - | BP0731 | -
SPMDt2pp: spermidine export via proton symport (irreversible) | H+ [cytosol] + Spermidine [cytosol] -> H+ [periplasm] + Spermidine [periplasm] | several | - | BP2476 | -
SPMDtex: spermidine transport via diffusion (extracellular to periplasm) | Spermidine [extracellular space] <-> Spermidine [periplasm] | several | - | - | -
SPMDabcpp: spermidine transport via ABC system (periplasm) | Spermidine [periplasm] + H2O [cytosol] + ATP [cytosol] -> ADP [cytosol] + Phosphate [cytosol] + Spermidine [cytosol] + H+ [cytosol] | several | 3.6.3.31 | BP2348 and BP2345 and BP2347 and BP2346 | -
PTRCt2pp: putrescine export via proton symport (irreversible) | H+ [cytosol] + Putrescine [cytosol] -> H+ [periplasm] + Putrescine [periplasm] | several | - | BP2476 | -
PTRCabcpp: putative inner membrane permease polyamine transport protein or putative polyamine transport ATP-binding protein or putative polyamine transport protein | ATP [cytosol] + H2O [cytosol] + Putrescine [periplasm] -> ADP [cytosol] + Putrescine [cytosol] + Phosphate [cytosol] + H+ [cytosol] | several | 3.6.3.31 | BP2348 or BP2345 or BP2347 or BP2346 | -
ALCA: putrescine N4-hydroxylase | Putrescine + FADH2 + O2 -> FAD + N4-hydroxyputrescine + H2O | cytosol | - | BP2456 | -
ALCB: succinyl-CoA:4-N-hydroxy-putrescine 4-acetyltransferase | N4-hydroxyputrescine + Succinyl-CoA -> N4-succinyl-N4-hydroxyputrescine + CoA | cytosol | - | BP2457 | -
ALCE: N4-succinyl-N4-hydroxyputrescine monooxygenase (NADPH-dependent) | N4-succinyl-N4-hydroxyputrescine + O2 + NADPH + H+ -> NADP+ + H2O + N4-succinyl-N4-hydroxy-2-hydroxyputrescine | cytosol | - | BP2460 | -
ALCC1: N4-succinyl-N4-hydroxy-2-hydroxyputrescine:N4-succinyl-N4-hydroxy-2-hydroxyputrescine ligase (AMP forming) | 2 N4-succinyl-N4-hydroxy-2-hydroxyputrescine + ATP -> di-(N4-succinyl-N4-hydroxy-2-hydroxyputrescine) + Diphosphate + H+ + AMP | cytosol | - | BP2458 | -
ALCC2: alcaligin synthase (AMP forming) | di-(N4-succinyl-N4-hydroxy-2-hydroxyputrescine) + ATP -> alcaligin + Diphosphate + H+ + AMP | cytosol | - | BP2458 | -
ALCHY: Alcaligin hydrolase | H2O + alcaligin -> di-(N4-succinyl-N4-hydroxy-2-hydroxyputrescine) | cytosol | - | BP2459 | -
ALCtpp: alcaligin export protein | H+ [periplasm] + alcaligin [cytosol] -> H+ [cytosol] + alcaligin [periplasm] | several | - | BP2462 | -
ALCtex: alcaligin transport (periplasm to extracellular) | H+ [periplasm] + alcaligin [periplasm] -> alcaligin [extracellular space] + H+ [cytosol] | several | - | - | -
FEALCexs: alcaligin Fe(III) binding (spontaneous) | 3 alcaligin + 2 Fe3+ -> Ferric iron-bound alcaligin (3:2 molar ratio Fe2Alc3) | extracellular space | - | - | -
FEALCtonex: transport protein ExbB/ExbD/TonB/FauA | H+ [periplasm] + Ferric iron-bound alcaligin (3:2 molar ratio Fe2Alc3) [extracellular space] -> H+ [cytosol] + Ferric iron-bound alcaligin (3:2 molar ratio Fe2Alc3) [periplasm] | several | - | BP2463 and BP3531 and BP3533 and BP3532 | -
FEALCabcpp: ABC-transport protein FbpABC | Ferric iron-bound alcaligin (3:2 molar ratio Fe2Alc3) [periplasm] + H2O [cytosol] + ATP [cytosol] -> Ferric iron-bound alcaligin (3:2 molar ratio Fe2Alc3) [cytosol] + ADP [cytosol] + Phosphate [cytosol] + H+ [cytosol] | several | - | BP1603 and BP1605 and BP1604 | -
FEALCHY: Ferric alcaligin hydrolase | Ferric iron-bound alcaligin (3:2 molar ratio Fe2Alc3) + 3 H2O -> 2 Fe3+ + 3 di-(N4-succinyl-N4-hydroxy-2-hydroxyputrescine) | cytosol | - | BP2459 | -
IONS_BP_130515: BP specific Ions sinking 130515 | 0.00260247 Fe2+ + 0.169185 potassium + 0.00751935 magnesium + 0.00260247 Fe3+ + 0.00451161 Chloride + 0.00375967 Sodium + 0.011279 Ammonium + 0.00375967 Sulfate + 0.0176137 Phosphate + 0.00451161 Calcium -> Inorganic ion pool B. pertussis specific | cytosol | - | - | -
FE3Ri: Fe(III) reduction | 2 Fe3+ + FADH2 -> FAD + 2 Fe2+ + 2 H+ | cytosol | - | - | -
FCLT: ferrochelatase | Fe2+ + Protoporphyrin -> Protoheme + 2 H+ | cytosol | 4.99.1.1 | BP2503 | -
PHEMEOX2: Heme oxygenase | 3 O2 + Protoheme + 2 H+ + 3 ferredoxin (reduced) -> Fe2+ + Biliverdin + 3 H2O + 3 ferredoxin (oxidized) + carbon monoxide (CO) | cytosol | - | BP0346 and (BP0134 or BP3174 or BP0586 or BP0898 or BP2173 or BP3582 or BP1804 or BP1195 or BP0684a or BP3579 or BP3470 or BP2095 or BP0351 or BP0353 or BP0065) | -
BLVRDNabcpp: biliverdin ABC transporter | Biliverdin [cytosol] + H2O [cytosol] + ATP [cytosol] -> ADP [cytosol] + Phosphate [cytosol] + H+ [cytosol] + Biliverdin [periplasm] | several | - | - | -
BLVRDNtex: biliverdin transport (periplasm to extracellular) | Biliverdin [periplasm] -> Biliverdin [extracellular space] | several | - | - | -
COtpp: not applicable | carbon monoxide (CO) [periplasm] <-> carbon monoxide (CO) [cytosol] | several | - | - | -
FDXR: Ferredoxin NADP reductase | ferredoxin (oxidized) + NADPH + H+ -> NADP+ + ferredoxin (reduced) | cytosol | - | BP0585 or BP3581 or BP1606 | -
FE2t3pp: iron (Fe+2) transport out via proton antiport (periplasm) | H+ [periplasm] + Fe2+ [cytosol] -> Fe2+ [periplasm] + H+ [cytosol] | several | - | - | -
FE2tex: iron (II) transport via diffusion (extracellular to periplasm) | Fe2+ [extracellular space] <-> Fe2+ [periplasm] | several | - | - | -
FE2tpp: metal transporter | Fe2+ [periplasm] -> Fe2+ [cytosol] | several | - | BP0194 | -
SHCHF: siroheme synthase | Fe2+ + sirohydrochlorin -> 3 H+ + Siroheme | cytosol | 4.99.1.4 | BP1055 | -
FEROpp: copper resitance protein | 4 H+ + 4 Fe2+ + O2 -> 2 H2O + 4 Fe3+ | periplasm | 1.16.3.1 | BP3315 | -
FE3abcpp: not applicable | Fe3+ [periplasm] + H2O [cytosol] + ATP [cytosol] -> Phosphate [cytosol] + Fe3+ [cytosol] + ADP [cytosol] + H+ [cytosol] | several | 3.6.3.30 | - | -
FE3tex: iron (III) transport via diffusion (extracellular to periplasm) | Fe3+ [extracellular space] <-> Fe3+ [periplasm] | several | - | - | -
PHEMEOX: Heme oxygenase | 3 O2 + Protoheme + 3 flavodoxin (reduced) + 2 H+ -> Fe2+ + Biliverdin + 3 flavodoxin (oxidized) + 3 H2O + carbon monoxide (CO) | cytosol | - | BP0346 and (BP0134 or BP3174 or BP0586 or BP0898 or BP2173 or BP3582 or BP1804 or BP1195 or BP0684a or BP3579 or BP3470 or BP2095 or BP0351 or BP0353 or BP0065) | -
FLDR: putative ferredoxin--NADP reductase | NADPH + H+ + flavodoxin (oxidized) -> flavodoxin (reduced) + NADP+ | cytosol | 1.19.1.1, 1.19.1. | BP3581 | -
RNTR3c: putative ferredoxin--NADP reductase | CTP + flavodoxin (reduced) -> H2O + dCTP + flavodoxin (oxidized) | cytosol | - | BP3581 | -
DNA_BP_130515: BP specific DNA synthesis 130515 | 0.161397 dTTP + 0.338603 dGTP + 1.372 H2O + 0.338603 dCTP + 1.372 ATP + 0.161397 dATP -> DNA B. pertussis specific + 1.372 ADP + Diphosphate + 1.372 Phosphate + 1.372 H+ | cytosol | - | - | -
NDPK7: nucleoside diphosphate kinase or adenylate kinase | dCDP + ATP <-> ADP + dCTP | cytosol | 2.7.4.6 | BP2769 or BP2202 | -
DCTPD: deoxycytidine triphosphate deaminase | H2O + dCTP + H+ -> dUTP + Ammonium | cytosol | 3.5.4.13 | BP0185 | -
NDPK6: nucleoside diphosphate kinase or adenylate kinase | dUDP + ATP <-> ADP + dUTP | cytosol | 2.7.4.6 | BP2769 or BP2202 | -
DUTPDP: deoxyuridine 5'-triphosphate nucleotidohydrolase | H2O + dUTP -> dUMP + Diphosphate + H+ | cytosol | 3.6.1.-, 3.6.1.23, 3.6.1.9 | BP2578 | -
URIDK2r: uridylate kinase | dUMP + ATP <-> ADP + dUDP | cytosol | 2.7.4.13, 2.7.4.4, 2.7.4.9 | BP1421 | -
TMDS: thymidylate synthase | dUMP + 5,10-Methylenetetrahydrofolate -> dTMP + 7,8-Dihydrofolate | cytosol | 2.1.1.45 | BP3154 | -
DHFR: dihydrofolate reductase | NADPH + H+ + 7,8-Dihydrofolate <-> NADP+ + 5,6,7,8-Tetrahydrofolate | cytosol | 1.5.1.3 | BP3155 | -
GLYCL: glycine cleavage system aminomethyltransferase T or glycine cleavage system protein H or glycine dehydrogenase or dihydrolipoamide dehydrogenase | Glycine + NAD+ + 5,6,7,8-Tetrahydrofolate -> 5,10-Methylenetetrahydrofolate + CO2 + NADH + Ammonium | cytosol | 1.4.4.2, 1.8.1.4, 2.1.2.10 | BP0995 and BP0196 and BP0197 and BP0195 | -
MTHFR2: putative methylenetetrahydrofolate reductase | 5,10-Methylenetetrahydrofolate + 2 H+ + NADH -> 5-Methyltetrahydrofolate + NAD+ | cytosol | 1.5.1.20 | BP3066 | -
DTDPFUCMETT_BP: DTDPFUCMETT BP Bordetella pertussis specific | 5-Methyltetrahydrofolate + dTDP-2-N-acetyl-4-amino-6-deoxy-galactosamine (=dTDP-2-N-acetyl-4-amino-fucose) -> H+ + 5,6,7,8-Tetrahydrofolate + dTDP-2-N-acetyl-4-aminomethyl-fucose | cytosol | - | - | -
FUCUNDT_BP: FUCUNDT BP Bordetella pertussis specific | Undecaprenyl phosphate + dTDP-2-N-acetyl-4-aminomethyl-fucose -> dTMP + undecaprenyl-diphosphate-2-N-acetyl-4-aminomethyl-fucose | cytosol | - | BP0086 | -
NTD5: dTMP phosphatase | H2O + dTMP -> Phosphate + Thymidine | cytosol | 3.1.3.35, 3.1.3.5, 3.1.3.89 | BP0294 or BP1719 | -
THMDt2rpp: thymidine transport via proton symport (reversible) | H+ [periplasm] + Thymidine [periplasm] <-> Thymidine [cytosol] + H+ [cytosol] | several | - | BP2269 | -
DTMPK: thymidylate kinase | ATP + dTMP <-> ADP + dTDP | cytosol | 2.7.4.12, 2.7.4.13, 2.7.4.9 | BP1847 | -
NDPK4: nucleoside diphosphate kinase or adenylate kinase | dTDP + ATP <-> ADP + dTTP | cytosol | 2.7.4.6 | BP2769 or BP2202 | -
ACGAM1PTT_BP: ACGAM1PTT BP Bordetella pertussis specific | dTTP + H+ + N-Acetyl-D-glucosamine 1-phosphate -> Diphosphate + dTDP-2-N-acetyl-glucosamine | cytosol | - | - | -
DTDPACGAMDH_BP: DTDPACGAMDH BP Bordetella pertussis specific | dTDP-2-N-acetyl-glucosamine -> H2O + dTDP-2-N-acetyl-4,6-dideoxy-glucosamine | cytosol | - | BP0082 | -
DTDP4D6ACGAMAT_BP: DTDP4D6ACGAMAT BP Bordetella pertussis specific | L-Glutamate + dTDP-2-N-acetyl-4,6-dideoxy-glucosamine <-> 2-Oxoglutarate + dTDP-2-N-acetyl-4-amino-6-deoxy-galactosamine (=dTDP-2-N-acetyl-4-amino-fucose) | cytosol | - | BP0088 | -
TYRTA: aromatic amino acid aminotransferase | 2-Oxoglutarate + L-Tyrosine <-> L-Glutamate + 3-(4-Hydroxyphenyl)pyruvate | cytosol | 2.6.1.1, 2.6.1.5, 2.6.1.57 | BP2858 | -
34HPPDIO: 3-(4-hydroxyphenyl)pyruvate dioxygenase | O2 + 3-(4-Hydroxyphenyl)pyruvate -> 2,5-dihydroxyphenylacetic acid (homogentisate) + CO2 | cytosol | - | BP3040 | -
25DHPACDIO: homogentisate 1,2-dioxygenase | O2 + 2,5-dihydroxyphenylacetic acid (homogentisate) -> H+ + 4-maleylacetoacetate | cytosol | - | BP3134 | -
MACACISO: maleylacetoacetate isomerase | 4-maleylacetoacetate <-> 4-fumarylacetoacetate | cytosol | - | BP1238 | -
FACACH: fumarylacetoacetate hydrolase | H2O + 4-fumarylacetoacetate -> Fumarate + H+ + Acetoacetate | cytosol | - | BP3135 | -
ACACt2pp: putative short-chain fatty acids transporter | H+ [periplasm] + Acetoacetate [periplasm] <-> H+ [cytosol] + Acetoacetate [cytosol] | several | - | BP0404 | -
SUCFUMtpp: succinate:fumarate antiporter (periplasm) | Fumarate [periplasm] + Succinate [cytosol] <-> Fumarate [cytosol] + Succinate [periplasm] | several | - | - | -
ADSL2r: adenylosuccinate lyase | (S)-2-[5-Amino-1-(5-phospho-D-ribosyl)imidazole-4-carboxamido]succinate <-> Fumarate + 5-Amino-1-(5-Phospho-D-ribosyl)imidazole-4-carboxamide | cytosol | 4.3.2.2 | BP2890 | -
AICART: bifunctional  phosphoribosylaminoimidazolecarboxamideformyltransferase/IMP cyclohydrolase | 10-Formyltetrahydrofolate + 5-Amino-1-(5-Phospho-D-ribosyl)imidazole-4-carboxamide <-> 5-Formamido-1-(5-phospho-D-ribosyl)imidazole-4-carboxamide + 5,6,7,8-Tetrahydrofolate | cytosol | 2.1.2.3 | BP3416 | -
IMPC: bifunctional  phosphoribosylaminoimidazolecarboxamideformyltransferase/IMP cyclohydrolase | H2O + IMP <-> 5-Formamido-1-(5-phospho-D-ribosyl)imidazole-4-carboxamide | cytosol | 2.1.2.3, 3.5.4.10 | BP3416 | -
GHMT2r: serine hydroxymethyltransferase | L-Serine + 5,6,7,8-Tetrahydrofolate <-> H2O + 5,10-Methylenetetrahydrofolate + Glycine | cytosol | 2.1.2.1 | BP2952 | -
GLYt4pp: putative sodium:alanine symporter | Sodium [periplasm] + Glycine [periplasm] <-> Sodium [cytosol] + Glycine [cytosol] | several | - | BP2306 | -
GTHS: glutathione synthetase | gamma-L-Glutamyl-L-cysteine + Glycine + ATP -> Phosphate + Reduced glutathione + ADP + H+ | cytosol | 6.3.2.3 | BP1499 | -